# De Novo Triacylglycerol Biosynthesis TG(24:0/14:1(9Z)/20:3(5Z,8Z,11Z)) (SMP0020225, PW021100)

Organism: Homo sapiens
Category: Metabolic

## Description
A triglyceride (TG, triacylglycerol, TAG, or triacylglyceride) is an ester derived from glycerol and three fatty acids. Triglycerides are the main constituents of body fat in humans and other animals, as well as vegetable fat. They are also present in the blood to enable the bidirectional transference of adipose fat and blood glucose from the liver, and are a major component of human skin oils. (Wikipedia) De novo biosynthesis of triglycerides is also known as the phosphatidic acid pathway, and it is mainly associated with the liver and adipose tissue. All membrane-localized enzymes are coloured dark green in the image. First, dihydroxyacetone phosphate (or glycerone phosphate) from glycolysis is used by the cytosolic enzyme glycerol-3-phosphate dehydrogenase [NAD(+)] to synthesize sn-glycerol 3-phosphate. Second, the mitochondrial outer membrane enzyme glycerol-3-phosphate acyltransferase esterifies an acyl-group to the sn-1 position of sn-glycerol 3-phosphate to form 1-acyl-sn-glycerol 3-phosphate (lysophosphatidic acid or LPA). The next three steps are localized to the endoplasmic reticulum membrane. The enzyme 1-acyl-sn-glycerol-3-phosphate acyltransferase converts LPA into phosphatidic acid (1,2-diacyl-sn-glycerol 3-phosphate) by esterifying an acyl-group to the sn-2 position of the glycerol backbone. Next, magnesium-dependent phosphatidate phosphatase catalyzes the conversion of phosphatidic acid into diacylglycerol. Last, the enzyme diacylglycerol O-acyltransferase synthesizes triacylglycerol from diacylglycerol and a fatty acyl-CoA.

## Reactions and transport
1. NADH + Dihydroxyacetone phosphate + Hydrogen Ion => NAD + Glycerol 3-phosphate; catalysed by Glycerol-3-phosphate dehydrogenase [NAD(+)], cytoplasmic (GPD1)
2. Tetracosanoyl-CoA + Glycerol 3-phosphate => Coenzyme A + LPA(24:0/0:0); catalysed by Glycerol-3-phosphate acyltransferase 1, mitochondrial (GPAM)
3. Myristoleoyl-CoA + LPA(24:0/0:0) => Coenzyme A + PA(24:0/14:1(9Z)); catalysed by 1-acyl-sn-glycerol-3-phosphate acyltransferase alpha (AGPAT1)
4. Water + PA(24:0/14:1(9Z)) => DG(24:0/14:1(9Z)/0:0) + Phosphate; catalysed by Phosphatidate phosphatase LPIN1 (LPIN1)
5. Meadoyl-CoA + DG(24:0/14:1(9Z)/0:0) => Coenzyme A + TG(24:0/14:1(9Z)/20:3(5Z,8Z,11Z)); catalysed by Diacylglycerol O-acyltransferase 1 (DGAT1)

## Linked pathways
Glycolysis via Dihydroxyacetone phosphate

## Proteins
Glycerol-3-phosphate acyltransferase 1, mitochondrial (GPAM, Q9HCL2); Glycerol-3-phosphate dehydrogenase [NAD(+)], cytoplasmic (GPD1, P21695); 1-acyl-sn-glycerol-3-phosphate acyltransferase alpha (AGPAT1, Q99943); Diacylglycerol O-acyltransferase 1 (DGAT1, O75907); Phosphatidate phosphatase LPIN1 (LPIN1, Q14693)

## Metabolites
Coenzyme A; DG(24:0/14:1(9Z)/0:0); Dihydroxyacetone phosphate; Glycerol 3-phosphate; Hydrogen Ion; LPA(24:0/0:0); Meadoyl-CoA; Myristoleoyl-CoA; NAD; NADH; PA(24:0/14:1(9Z)); Phosphate; TG(24:0/14:1(9Z)/20:3(5Z,8Z,11Z)); Tetracosanoyl-CoA; Water

## References
PMID 18238778, PMID 21873652, PMID 16214399, PMID 8944226, PMID 24549054, PMID 7772607, PMID 14702039, PMID 17974005